ethylmalonyl-CoA pathway in an organism or community that the file does not name
Subsystem of Andres (Talon-Jost/SynCom), a genome-scale metabolic model of an organism or community that the file does not name. It holds 15 reactions and 15 genes.

reaction | equation | compartment | EC | gene rule | PMID
Acetyl-CoA:acetyl-CoA C-acetyltransferase | 2 Acetyl-CoA ⇌ CoA + Acetoacetyl-CoA | cytosol | 2.3.1.16, 2.3.1.9 | gnl_DSMZ_unitig_0_quiver_consensus_1513526_1514725 or gnl_DSMZ_unitig_0_quiver_consensus_2000494_2001696 or gnl_DSMZ_unitig_0_quiver_consensus_2124950_2126107 or gnl_DSMZ_unitig_0_quiver_consensus_2321746_2320571 or gnl_DSMZ_unitig_0_quiver_consensus_3199167_3200357 or gnl_DSMZ_unitig_0_quiver_consensus_4998920_4997742 | -
(R)-3-Hydroxybutanoyl-CoA:NADP+ oxidoreductase | H+ + NADPH + Acetoacetyl-CoA → NADP + (R)-3-Hydroxybutanoyl-CoA | cytosol | 1.1.1.36 | gnl_DSMZ_unitig_0_quiver_consensus_2001733_2003865 or gnl_DSMZ_unitig_0_quiver_consensus_2122759_2124903 or gnl_DSMZ_unitig_0_quiver_consensus_3621343_3620585 | -
(3R)-3-Hydroxybutanoyl-CoA hydro-lyase | (R)-3-Hydroxybutanoyl-CoA ⇌ H2O + Crotonyl-CoA | cytosol | 4.2.1.55 | gnl_DSMZ_unitig_0_quiver_consensus_3618203_3617436 or gnl_DSMZ_unitig_0_quiver_consensus_5261290_5261757 | -
(S)-3-Hydroxybutanoyl-CoA hydro-lyase | (S)-3-Hydroxybutyryl-CoA ⇌ H2O + Crotonyl-CoA | cytosol | 4.2.1.55 | gnl_DSMZ_unitig_0_quiver_consensus_3618203_3617436 or gnl_DSMZ_unitig_0_quiver_consensus_5261290_5261757 | -
rxn03874 | H2O + H+ + Crotonyl-CoA ⇌ 3-Hydroxybutanoyl-CoA | cytosol | 4.2.1.55 | gnl_DSMZ_unitig_0_quiver_consensus_3618203_3617436 or gnl_DSMZ_unitig_0_quiver_consensus_5261290_5261757 | -
(S)-3-Hydroxybutanoyl-CoA:NADP+ oxidoreductase | 2 H+ + NADPH + Acetoacetyl-CoA → NADP + 3-Hydroxybutanoyl-CoA | cytosol | 1.1.1.36 | gnl_DSMZ_unitig_0_quiver_consensus_2001733_2003865 or gnl_DSMZ_unitig_0_quiver_consensus_2122759_2124903 or gnl_DSMZ_unitig_0_quiver_consensus_2602549_2601716 or gnl_DSMZ_unitig_0_quiver_consensus_3621343_3620585 | -
3_Hydroxybutyryl_CoA_reductase | NAD + M_3_Hydroxybutyryl_CoA ⇌ 2 H+ + NADH + Acetoacetyl-CoA | cytosol | 1.1.1.36 | gnl_DSMZ_unitig_0_quiver_consensus_2001733_2003865 or gnl_DSMZ_unitig_0_quiver_consensus_2122759_2124903 or gnl_DSMZ_unitig_0_quiver_consensus_3621343_3620585 | -
butanoyl-CoA:acetyl-CoA C-butanoyltransferase | Acetyl-CoA + Butyryl-CoA ⇌ CoA + 3-Oxohexanoyl-CoA | cytosol | 2.3.1.16 | gnl_DSMZ_unitig_0_quiver_consensus_3199167_3200423 | -
(3R)-3-Hydroxyacyl-CoA:NADP+ oxidoreductase | H+ + NADPH + 3-Oxohexanoyl-CoA ⇌ NADP + (R)-Hydroxyhexanoyl-CoA | cytosol | 1.1.1.36 | gnl_DSMZ_unitig_0_quiver_consensus_2001733_2003865 or gnl_DSMZ_unitig_0_quiver_consensus_2122759_2124903 or gnl_DSMZ_unitig_0_quiver_consensus_3621343_3620585 | -
(S)-Malate:CoA ligase (ADP-forming) | ATP + CoA + L-Malate → Phosphate + ADP + Malyl-CoA | cytosol | 6.2.1.9 | gnl_DSMZ_unitig_0_quiver_consensus_1891498_1892661 and gnl_DSMZ_unitig_0_quiver_consensus_1892664_1893536 | -
(3R)-3-Hydroxyacyl-CoA:NADP+ oxidoreductase | NADP + (R)-3-Hydroxyacyl-CoA ⇌ H+ + NADPH + 3-Oxoacyl-CoA | cytosol | 1.1.1.36 | gnl_DSMZ_unitig_0_quiver_consensus_2001733_2003865 or gnl_DSMZ_unitig_0_quiver_consensus_2122759_2124903 or gnl_DSMZ_unitig_0_quiver_consensus_3621343_3620585 | -
(3R)-3-Hydroxyacyl-CoA:NADP+ oxidoreductase | H+ + NADPH + 3-Oxodecanoyl-CoA ⇌ NADP + (R)-Hydroxydecanoyl-CoA | cytosol | 1.1.1.36 | gnl_DSMZ_unitig_0_quiver_consensus_2001733_2003865 or gnl_DSMZ_unitig_0_quiver_consensus_2122759_2124903 or gnl_DSMZ_unitig_0_quiver_consensus_3621343_3620585 | -
(R)-Hydroxyacyl-CoA:NADP oxidoreductase | H+ + NADPH + 3-Oxododecanoyl-CoA ⇌ NADP + (R)-3-Hydroxydodecanoyl-CoA | cytosol | 1.1.1.36 | gnl_DSMZ_unitig_0_quiver_consensus_2001733_2003865 or gnl_DSMZ_unitig_0_quiver_consensus_2122759_2124903 or gnl_DSMZ_unitig_0_quiver_consensus_3621343_3620585 | -
(3R)-3-Hydroxyacyl-CoA:NADP+ oxidoreductase | H+ + NADPH + 3-Oxotetradecanoyl-CoA ⇌ NADP + (R)-3-hydroxytetradecanoyl-coa | cytosol | 1.1.1.36 | gnl_DSMZ_unitig_0_quiver_consensus_2001733_2003865 or gnl_DSMZ_unitig_0_quiver_consensus_2122759_2124903 or gnl_DSMZ_unitig_0_quiver_consensus_3621343_3620585 | -
(3R)-3-Hydroxyacyl-CoA:NADP+ oxidoreductase | H+ + NADPH + 3-Oxooctanoyl-CoA ⇌ NADP + (R)-Hydroxyoctanoyl-CoA | cytosol | 1.1.1.36 | gnl_DSMZ_unitig_0_quiver_consensus_2001733_2003865 or gnl_DSMZ_unitig_0_quiver_consensus_2122759_2124903 or gnl_DSMZ_unitig_0_quiver_consensus_3621343_3620585 | -